Synthesis and degradation of ketone bodies in Rickettsia rhipicephali (strain 3-7-female6-CWPP)
Subsystem of Path2Models BMID000000140773, a genome-scale metabolic model of Rickettsia rhipicephali (strain 3-7-female6-CWPP). It holds 2 reactions and 2 genes.
The model assigns no subsystems; reactions are grouped by the KEGG pathway of their KEGG reaction, so a group may be only a fragment of its pathway. Arrows are two-way because the pipeline did not curate directions.

1. (R)-3-Hydroxybutanoate:NAD+ oxidoreductase (MNXR943_i), EC 1.1.1.30
   (R)-3-hydroxybutanoate + NAD(+) <=> H(+) + NADH(2-) + acetoacetate  (intracellular)
   Genes: MCC_00235
   KEGG R01361

2. succinyl-CoA:acetoacetate CoA-transferase (MNXR3946_i), EC 2.8.3.5
   acetoacetate + succinyl-CoA(5-) <=> acetoacetyl-CoA(4-) + succinate(2-)  (intracellular)
   Genes: MCC_05625
   KEGG R00410

Genes: MCC_00235, MCC_05625